One subsystem of 1431450.3 (emmamglass/PATHGENN), a genome-scale metabolic model of Helicobacter pylori PMSS1: 3 reactions and 3 genes.
The model file names no subsystems; reactions are grouped by the subsystem or pathway that their identifiers have in BiGG, VMH, KEGG or MetaCyc, so a group may be only a fragment of its pathway.
The model names genes by KEGG entries, such as hpg:HPG27_509. These are probably homologs, not this organism's own genes.

1. Glutamate Racemase, EC 5.1.1.3
   L-Glutamate <-> D-Glutamate  (cytosol)
   Genes: hpg:HPG27_509

2. UDP-N-acetylmuramoyl-L-alanine:D-glutamate ligase(ADP-forming), EC 6.3.2.9
   UDP-N-acetylmuramoyl-L-alanine + ATP + D-Glutamate -> UDP-N-acetylmuramoyl-L-alanyl-D-glutamate + ADP + Phosphate + H+  (cytosol)
   Genes: hpyc:HPOKI112_04590

3. UDP-N-acetylmuramate:L-alanine ligase (ADP-forming), EC 6.3.2.8
   ATP + L-Alanine + UDP-MurNAc -> ADP + Phosphate + H+ + UDP-N-acetylmuramoyl-L-alanine  (cytosol)
   Genes: hpyc:HPOKI112_03930

Genes: hpg:HPG27_509, hpyc:HPOKI112_04590, hpyc:HPOKI112_03930

Subsystem: D-Glutamine and D-glutamate metabolism